Nucleotide metabolism in an organism or community that the file does not name (part 1 of 7)
Subsystem of Model Exported from COBRA Toolbox (gksuraishkumar/SPUM), a genome-scale metabolic model of an organism or community that the file does not name. It holds 1139 reactions and 797 genes.

reaction | equation | compartment | EC | gene rule | PMID
bm00016: butanal:NAD+ oxidoreductase (CoA-acylating) | NAD+ + Butanal + CoA <-> NADH + H+ + Butanoyl-CoA | cytoplasm | 1.2.1.10 | COBRAProtein24 [BMD_3573] | -
bm00497: acetyl-CoA C-acetyltransferase (atoB)/acetyl-CoA acyltransferase (fadA) | CoA + 3-Oxohexanoyl-CoA <-> Butanoyl-CoA + Acetyl-CoA | cytoplasm | 2.3.1.9, 2.3.1.16 | COBRAProtein478 [BMD_5171] or COBRAProtein477 [BMD_4393] or COBRAProtein476 [BMD_2484] or COBRAProtein475 [BMD_2333] or COBRAProtein112 [BMD_4991] | -
bm00017: acetaldehyde:NAD+ oxidoreductase (CoA-acetylating) | NAD+ + CoA + Acetaldehyde <-> NADH + H+ + Acetyl-CoA | cytoplasm | 1.2.1.10 | COBRAProtein24 [BMD_3573] | -
bm00038: glycine C-acetyltransferase | Acetyl-CoA + Glycine <-> CoA + L-2-Amino-3-oxobutanoicacid | cytoplasm | 2.3.1.29 | COBRAProtein53 [BMD_1540] | -
bm00043: serine O-acetyltransferase | Acetyl-CoA + L-Serine <-> CoA + O-Acetyl-L-serine | cytoplasm | 2.3.1.30 | COBRAProtein60 [BMD_0112] or COBRAProtein61 [BMD_1111] | -
bm00044: cysteine synthase A (cysK) | O-Acetyl-L-serine + Hydrogensulfide -> H+ + Acetate + L-Cysteine | cytoplasm | 2.5.1.47 | COBRAProtein63 [BMD_4826] or COBRAProtein62 [BMD_0092] | -
bm00118: N6-Acetyl-LL-2,6-diaminoheptanedioate amidohydrolase | H2O + N6-Acetyl-LL-2,6-diaminoheptanedioate <-> Acetate + LL-2,6-Diaminoheptanedioate | cytoplasm | 3.5.1.47 | COBRAProtein124 [BMD_1311] | -
bm00126: acetylornithine deacetylase | H2O + N-Acetylornithine <-> Acetate + L-Ornithine | cytoplasm | 3.5.1.16 | COBRAProtein134 [BMD_4027] | -
bm00279: acetyl-CoA synthetase (acs) | ATP + CoA + Acetate -> AMP + Diphosphate + Acetyl-CoA | cytoplasm | 6.2.1.1 | COBRAProtein261 [BMD_4798] or COBRAProtein260 [BMD_2437] | -
bm00091: 2-isopropylmalate synthase (leuA) | H2O + Acetyl-CoA + 3-Methyl-2-oxobutanoicacid -> H+ + CoA + (2S)-2-Isopropylmalate | cytoplasm | 2.3.3.13 | COBRAProtein108 [BMD_4683] | -
bm00092: 3-isopropylmalate/(R)-2-methylmalate dehydratase (leuC and leuD) | (2S)-2-Isopropylmalate <-> H2O + 2-Isopropylmaleate | cytoplasm | 4.2.1.33 | COBRAProtein95 [BMD_4681] and COBRAProtein94 [BMD_4680] | -
bm00093: 3-isopropylmalate/(R)-2-methylmalate dehydratase (leuC and leuD) | H2O + 2-Isopropylmaleate <-> (2R,3S)-3-Isopropylmalate | cytoplasm | 4.2.1.33 | COBRAProtein95 [BMD_4681] and COBRAProtein94 [BMD_4680] | -
bm00094: 3-isopropylmalate dehydrogenase (leuB) | NAD+ + (2R,3S)-3-Isopropylmalate -> NADH + H+ + (2S)-2-Isopropyl-3-oxosuccinate | cytoplasm | 1.1.1.85 | COBRAProtein97 [BMD_4682] or COBRAProtein96 [BMD_1601] | 670223
bm00095: spontaneous | H+ + (2S)-2-Isopropyl-3-oxosuccinate -> CO2 + 4-Methyl-2-oxopentanoate | cytoplasm | - | - | -
bm00096: branched-chain amino acid aminotransferase | L-Glutamate + 4-Methyl-2-oxopentanoate <-> 2-Oxoglutarate + L-Leucine | cytoplasm | 2.6.1.42 | COBRAProtein105 [BMD_2502] | 670223
bm00006: aspartate aminotransferase (aspB) | L-Aspartate + 2-Oxoglutarate <-> L-Glutamate + Oxaloacetate | cytoplasm | 2.6.1.1 | COBRAProtein10 [BMD_1378] | -
bm00009: 4-aminobutyrate aminotransferase (gabT) / (S)-3-amino-2-methylpropionate transaminase (puuE) | 2-Oxoglutarate + 4-Aminobutanoate <-> L-Glutamate + Succinatesemialdehyde | cytoplasm | 2.6.1.19 | COBRAProtein16 [BMD_4063] or COBRAProtein15 [BMD_2335] or COBRAProtein13 [BMD_0945] or COBRAProtein14 [BMD_1076] | -
bm00011: glutamate dehydrogenase (NAD) (gudB, rocG) | NAD+ + H2O + L-Glutamate -> Ammonia + NADH + H+ + 2-Oxoglutarate | cytoplasm | 1.4.1.4 | COBRAProtein20 [BMD_4340] or COBRAProtein19 [BMD_2413] | 28736, 99144, 6806243
bm00032: phosphoserine aminotransferase | L-Glutamate + 3-Phosphonooxypyruvate <-> 2-Oxoglutarate + O-Phospho-L-serine | cytoplasm | 2.6.1.52 | COBRAProtein45 [BMD_0588] | -
bm00033: phosphoserine phosphatase (rsbP) | H2O + O-Phospho-L-serine -> Orthophosphate + L-Serine | cytoplasm | 3.1.3.3 | COBRAProtein48 [BMD_1529] or COBRAProtein46 [BMD_0226] or COBRAProtein47 [BMD_0230] | -
bm00034: L-serine dehydratase (sdaA) or threonine dehydratase ( ilvA, tdcB) | L-Serine -> Pyruvate + Ammonia | cytoplasm | 4.3.1.17, 4.3.1.19 | (COBRAProtein50 [BMD_4214] and COBRAProtein49 [BMD_4213]) or COBRAProtein42 [BMD_4043] | -
bm00077: acetolactate synthase | 2 Pyruvate + H+ -> CO2 + (S)-2-Acetolactate | cytoplasm | 2.2.1.6 | - | -
bm00080: ketol-acid reductoisomerase | (S)-2-Acetolactate <-> 3-Hydroxy-3-methyl-2-oxobutanoicacid | cytoplasm | 1.1.1.86 | COBRAProtein103 [BMD_4684] | -
bm00082: ketol-acid reductoisomerase | H+ + NADPH + 3-Hydroxy-3-methyl-2-oxobutanoicacid <-> NADP+ + 2,3-dihydroxy-3-methylbutanoicacid | cytoplasm | 1.1.1.86 | COBRAProtein103 [BMD_4684] | -
bm00085: dihydroxy-acid dehydratase III | 2,3-dihydroxy-3-methylbutanoicacid -> H2O + 3-Methyl-2-oxobutanoicacid | cytoplasm | 4.2.1.9 | COBRAProtein104 [BMD_2497] | -
bm00088: L-valine:2-oxoglutarate aminotransferase | L-Glutamate + 3-Methyl-2-oxobutanoicacid <-> 2-Oxoglutarate + L-Valine | cytoplasm | 2.6.1.42 | COBRAProtein105 [BMD_2502] | -
bm00045: aspartate aminotransferase | 2-Oxoglutarate + L-Cysteine <-> L-Glutamate + Mercaptopyruvate | cytoplasm | 2.6.1.1 | COBRAProtein10 [BMD_1378] | -
bm00020: glutamate dehydrogenase(NADP) | H2O + L-Glutamate + NADP+ -> Ammonia + H+ + 2-Oxoglutarate + NADPH | cytoplasm | 1.4.1.4 | COBRAProtein26 [BMD_1700] | - Closed in the default model.
bm00086: branched-chain amino acid aminotransferase | L-Glutamate + (S)-3-Methyl-2-oxopentanoicacid <-> 2-Oxoglutarate + L-Isoleucine | cytoplasm | 2.6.1.42 | COBRAProtein105 [BMD_2502] | -
bm00125: acetylornithine aminotransferase | L-Glutamate + N-Acetyl-L-glutamate5-semialdehyde <-> 2-Oxoglutarate + N-Acetylornithine | cytoplasm | 2.6.1.11 | COBRAProtein133 [BMD_0681] | -
bm00136: ornithine-oxo-acid transaminase | 2-Oxoglutarate + L-Ornithine -> L-Glutamate + L-Glutamate 5-semialdehyde | cytoplasm | 2.6.1.13 | COBRAProtein144 [BMD_0663] | -
bm00137: 1-pyrroline-5-carboxylate dehydrogenase (putA) | NAD+ + H2O + L-Glutamate 5-semialdehyde <-> NADH + 2 H+ + L-Glutamate | cytoplasm | 1.2.1.88 | COBRAProtein146 [BMD_3813] or COBRAProtein145 [BMD_0662] | 6420390, 15927046
bm00027: diaminobutyrate-2-oxoglutarate transaminase | L-Glutamate + L-Aspartate4-semialdehyde -> 2-Oxoglutarate + L-2,4-Diaminobutanoate | cytoplasm | 2.6.1.76 | COBRAProtein38 [BMD_4054] | -
bm00153: aspartate aminotransferase | 2-Oxoglutarate + L-erythro-4-Hydroxyglutamate -> L-Glutamate + D-4-Hydroxy-2-oxoglutarate | cytoplasm | 2.6.1.1 | COBRAProtein10 [BMD_1378] | -
bm00116: aminotransferase (patA) | L-Glutamate + N-Acetyl-L-2-amino-6-oxopimelate -> 2-Oxoglutarate + N6-Acetyl-LL-2,6-diaminoheptanedioate | cytoplasm | 2.6.1.0 | COBRAProtein122 [BMD_1292] | -
bm00166: histidinol-phosphate aminotransferase (hisC) | L-Glutamate + 3-(Imidazol-4-yl)-2-oxopropylphosphate <-> 2-Oxoglutarate + L-Histidinolphosphate | cytoplasm | 2.6.1.9 | COBRAProtein170 [BMD_4304] | -
bm00188: histidinol-phosphate aminotransferase (hisC)/aspartate aminotransferase (aspB) | L-Glutamate + Phenylpyruvate <-> 2-Oxoglutarate + L-Phenylalanine | cytoplasm | 2.6.1.9, 2.6.1.1 | COBRAProtein170 [BMD_4304] or COBRAProtein10 [BMD_1378] | -
bm00190: histidinol-phosphate aminotransferase (hisC)/aspartate aminotransferase (aspB) | L-Glutamate + 3-(4-Hydroxyphenyl)pyruvate <-> 2-Oxoglutarate + L-Tyrosine | cytoplasm | 2.6.1.9, 2.6.1.1 | COBRAProtein170 [BMD_4304] or COBRAProtein10 [BMD_1378] | -
bm00191: D-alanine transaminase | Phenylpyruvate + D-Glutamate <-> 2-Oxoglutarate + D-Phenylalanine | cytoplasm | 2.6.1.21 | COBRAProtein158 [BMD_4023] | -
bm00212: aminotransferase | L-Glutamate + 4-Methylthio-2-oxobutanoicacid <-> 2-Oxoglutarate + L-Methionine | cytoplasm | 2.6.1.0 | COBRAProtein222 [BMD_4934] or COBRAProtein221 [BMD_4403] | -
bm00216: ornithine-oxo-acid transaminase | 2-Oxoglutarate + L-Ornithine -> H2O + H+ + L-Glutamate + 3,4-Dihydro-2H-Pyrrole-2-carboxylate | cytoplasm | 2.6.1.13 | COBRAProtein144 [BMD_0663] | - Closed in the default model.
bm00127: glutamate N-acetyltransferase / amino-acid N-acetyltransferase | L-Glutamate + N-Acetylornithine <-> N-Acetyl-L-glutamate + L-Ornithine | cytoplasm | 2.3.1.35 | COBRAProtein130 [BMD_0679] | -
bm00123: acetylglutamate kinase | ATP + N-Acetyl-L-glutamate -> ADP + N-Acetyl-L-glutamate5-phosphate | cytoplasm | 2.7.2.8 | COBRAProtein131 [BMD_0680] | -
bm00124: N-acetyl-gamma-glutamyl-phosphate reductase | H+ + NADPH + N-Acetyl-L-glutamate5-phosphate -> NADP+ + Orthophosphate + N-Acetyl-L-glutamate5-semialdehyde | cytoplasm | 1.2.1.38 | COBRAProtein132 [BMD_0678] | -
bm00128: ornithine carbamoyltransferase | Carbamoylphosphate + L-Ornithine <-> H+ + Orthophosphate + L-Citrulline | cytoplasm | 2.1.3.3 | COBRAProtein135 [BMD_0684] | -
bm00129: argininosuccinate synthase (argG) | L-Aspartate + ATP + L-Citrulline -> H+ + AMP + Diphosphate + N-(L-Arginino)succinate | cytoplasm | 6.3.4.5 | COBRAProtein136 [BMD_4776] | -
bm00130: argininosuccinate lyase (argH) | N-(L-Arginino)succinate <-> Fumarate + L-Arginine | cytoplasm | 4.3.2.1 | COBRAProtein137 [BMD_4775] | -
bm00131: arginase (rocF) | H2O + L-Arginine -> L-Ornithine + Urea | cytoplasm | 3.5.3.1 | COBRAProtein139 [BMD_3891] or COBRAProtein138 [BMD_0185] | -
bm00158: agmatinase (speB) | Putrescine + Urea <-> H2O + Agmatine | cytoplasm | 3.5.3.11 | COBRAProtein162 [BMD_5177] or COBRAProtein161 [BMD_2214] | -
bm00869: urease | H2O + 2 H+ + Urea -> 2 Ammonia + CO2 | cytoplasm | 3.5.1.5 | COBRAProtein697 [BMD_2991] and COBRAProtein696 [BMD_2990] and COBRAProtein695 [BMD_2989] | -
Rt_bm00997 | Urea [extracellular] <-> Urea [cytoplasm] | several | - | - | -
Rt_bm01069: L-arginine transport in via proton symport | H+_e [extracellular] + L-Arginine_e [extracellular] <-> H+ [cytoplasm] + L-Arginine [cytoplasm] | several | - | COBRAProtein942 [BMD_2806] or COBRAProtein937 [BMD_1577] or COBRAProtein938 [BMD_2021] or COBRAProtein939 [BMD_2022] or COBRAProtein936 [BMD_1576] or COBRAProtein935 [BMD_1575] or COBRAProtein940 [BMD_2023] or COBRAProtein941 [BMD_2024] | -
biomass | 0.25915 L-Alanine + 0.01567 NAD+ + 56.82 H2O + 0.143721 L-Aspartate + 56.8905 ATP + 0.25287 L-Glutamine + 0.00452 AMP + 0.14373 L-Asparagine + 0.25287 L-Glutamate + 0.00091 NADP+ + 0.0002 NADPH + 0.18095 L-Threonine + 0.20994 L-Serine + 0.396288 Glycine + 0.05504 L-Cysteine + 0.11005 L-Methionine + 0.26204 L-Isoleucine + 0.29797 L-Valine + 0.33635 L-Leucine + 0.31373 L-Lysine + 0.14372 L-Arginine + 0.156032 L-Proline + 0.079349 L-Histidine + 0.05277 L-Tryptophan + 0.17083 L-Phenylalanine + 0.10761 L-Tyrosine + 0.05183 UTP + 0.07836 GTP + 0.00023 Menaquinol8 + 0.0493 CTP + 0.00099 CMP + 0.00036 10-Formyltetrahydrofolate + 0.00336 Fe3+ + 0.00019 GDP + 0.00051 GMP + 0.01443 dATP + 0.00923 dGTP + 0.00025 CDP + 0.00923 dCTP + 0.01443 dTTP + 0.0312 Calcium + 0.3886 Potassium + 0.0992 Magnesium + 0.07373 Lipid composition of B. subtilis + 0.00194 Lipoteichoic acid content + 0.2716 Cell wall of B. subtilis -> 56.82 H+ + 0.28628 Diphosphate + 56.82 ADP + 56.8058 Orthophosphate | cytoplasm | - | - | -
bm00293: succinate:acceptor oxidoreductase | Succinate + FAD <-> Fumarate + FADH2 | cytoplasm | 1.3.5.1, 1.3.5.4 | COBRAProtein280 [BMD_4711] and COBRAProtein279 [BMD_4710] and COBRAProtein278 [BMD_4709] | 2450541, 193830, 9741972, 17086410
bm00294: fumarate hydratase | H2O + Fumarate <-> (S)-Malate | cytoplasm | 4.2.1.2 | COBRAProtein282 [BMD_2279] or COBRAProtein281 [BMD_0387] | 3118900, 3122782, 8425537, 13620658
bm00295: malate dehydrogenase | NAD+ + (S)-Malate <-> NADH + H+ + Oxaloacetate | cytoplasm | 1.1.1.37 | COBRAProtein284 [BMD_4754] or COBRAProtein283 [BMD_3656] | -
bm00154: D-alanine transaminase | Oxaloacetate + L-erythro-4-Hydroxyglutamate -> D-4-Hydroxy-2-oxoglutarate + D-Aspartate | cytoplasm | 2.6.1.21 | COBRAProtein158 [BMD_4023] | -
bm00282: phosphoenolpyruvate carboxykinase | ATP + Oxaloacetate -> CO2 + ADP + Phosphoenolpyruvate | cytoplasm | 4.1.1.49 | COBRAProtein267 [BMD_4848] | -
bm00172: 3-deoxy-7-phosphoheptulonate synthase (aroA) | H2O + Phosphoenolpyruvate + D-Erythrose4-phosphate <-> Orthophosphate + 2-Dehydro-3-deoxy-D-arabino-heptonate7-phosphate | cytoplasm | 2.5.1.54 | COBRAProtein182 [BMD_4805] or COBRAProtein181 [BMD_3030] | -
bm00173: 3-dehydroquinate synthase (aroC) | 2-Dehydro-3-deoxy-D-arabino-heptonate7-phosphate <-> Orthophosphate + 3-Dehydroquinate | cytoplasm | 4.2.3.4 | COBRAProtein183 [BMD_4311] | -
bm00174: 3-dehydroquinate dehydratase I/II | 3-Dehydroquinate <-> H2O + 3-Dehydroshikimate | cytoplasm | 4.2.1.10 | COBRAProtein186 [BMD_4460] or COBRAProtein184 [BMD_0955] or COBRAProtein185 [BMD_3605] | -
bm00177: 3-phosphoshikimate 1-carboxyvinyltransferase (aroA) | Phosphoenolpyruvate + Shikimate3-phosphate <-> Orthophosphate + 5-O-(1-Carboxyvinyl)-3-phosphoshikimate | cytoplasm | 2.5.1.19 | COBRAProtein190 [BMD_4302] or COBRAProtein189 [BMD_3027] | -
bm00178: chorismate synthase | 5-O-(1-Carboxyvinyl)-3-phosphoshikimate -> Orthophosphate + Chorismate | cytoplasm | 4.2.3.5 | COBRAProtein192 [BMD_4312] or COBRAProtein191 [BMD_3029] | -
bm00186: 3-deoxy-7-phosphoheptulonate synthase / chorismate mutase (aroG, aroA) | Chorismate -> Prephenate | cytoplasm | 5.4.99.5 | COBRAProtein182 [BMD_4805] or COBRAProtein200 [BMD_4642] or COBRAProtein181 [BMD_3030] | -
bm00187: prephenate hydro-lyase (decarboxylating; phenylpyruvate-forming) | H+ + Prephenate -> H2O + CO2 + Phenylpyruvate | cytoplasm | 4.2.1.51 | COBRAProtein201 [BMD_4641] | -
bm00189: prephenate dehydrogenase (tyrA2) | NAD+ + Prephenate -> NADH + CO2 + 3-(4-Hydroxyphenyl)pyruvate | cytoplasm | 1.3.1.12 | COBRAProtein202 [BMD_4303] | -
bm00213: anthranilate synthase component I | Ammonia + Chorismate <-> H2O + Pyruvate + H+ + Anthranilate | cytoplasm | 4.1.3.27 | COBRAProtein193 [BMD_4310] | -
bm00179: anthranilate synthase component I | Pyruvate + H+ + L-Glutamate + Anthranilate -> L-Glutamine + Chorismate | cytoplasm | 4.1.3.27 | COBRAProtein193 [BMD_4310] | -
bm00706: para-aminobenzoate synthetase | L-Glutamine + Chorismate -> L-Glutamate + 4-Amino-4-deoxychorismate | cytoplasm | 2.6.1.85 | COBRAProtein591 [BMD_0094] and COBRAProtein590 [BMD_0093] | -
bm00707: 4-amino-4-deoxychorismate pyruvate-lyase | 4-Amino-4-deoxychorismate -> Pyruvate + H+ + 4-Aminobenzoate | cytoplasm | 4.1.3.38 | COBRAProtein592 [BMD_0095] | -
bm00708: dihydropteroate synthase (folP) | 2-Amino-4-hydroxy-6-hydroxymethyl-7,8-dihydropteridine + 4-Aminobenzoate -> H2O + Dihydropteroate | cytoplasm | 2.5.1.15 | COBRAProtein593 [BMD_0823] | -
bm00710: dihydrofolate synthase / folylpolyglutamate synthase | ATP + L-Glutamate + Dihydropteroate -> H+ + ADP + Orthophosphate + Dihydrofolate | cytoplasm | 6.3.2.12, 6.3.2.17 | COBRAProtein594 [BMD_4662] | -
bm00711: dihydrofolate reductase | NADP+ + Dihydrofolate <-> H+ + NADPH + Folate | cytoplasm | 1.5.1.3 | COBRAProtein595 [BMD_4044] | -
bm00712: dihydrofolate reductase | H+ + NADPH + Dihydrofolate <-> NADP+ + Tetrahydrofolate | cytoplasm | 1.5.1.3 | COBRAProtein595 [BMD_4044] | -
bm00037: glycine hydroxymethyltransferase | L-Serine + Tetrahydrofolate <-> H2O + Glycine + 5,10-Methylenetetrahydrofolate | cytoplasm | 2.1.2.1 | COBRAProtein52 [BMD_5146] | -
bm00039: glycine dehydrogenase | H+ + Glycine + Lipoylprotein -> CO2 + S-Aminomethyldihydrolipoylprotein | cytoplasm | 1.4.4.2 | COBRAProtein55 [BMD_4470] and COBRAProtein54 [BMD_4469] | -
bm00040: aminomethyltransferase | Tetrahydrofolate + S-Aminomethyldihydrolipoylprotein -> Ammonia + 5,10-Methylenetetrahydrofolate + Dihydrolipoylprotein | cytoplasm | 2.1.2.10 | COBRAProtein56 [BMD_4471] | -
bm00041: dihydrolipoamide dehydrogenase | NAD+ + Dihydrolipoylprotein -> NADH + H+ + Lipoylprotein | cytoplasm | 1.8.1.4 | COBRAProtein59 [BMD_4426] or COBRAProtein58 [BMD_1875] or COBRAProtein57 [BMD_1329] | -
bm00670: 3-methyl-2-oxobutanoate hydroxymethyltransferase | H2O + 5,10-Methylenetetrahydrofolate + 3-Methyl-2-oxobutanoicacid -> Tetrahydrofolate + 2-Dehydropantoate | cytoplasm | 2.1.2.11 | COBRAProtein554 [BMD_1371] | -
bm00671: 2-dehydropantoate 2-reductase (panE, apbA) | H+ + NADPH + 2-Dehydropantoate -> NADP+ + (R)-Pantoate | cytoplasm | 1.1.1.169 | COBRAProtein557 [BMD_4274] or COBRAProtein555 [BMD_1962] or COBRAProtein556 [BMD_3607] | -
bm00673: pantoate-beta-alanine ligase | ATP + beta-Alanine + (R)-Pantoate -> H+ + AMP + Diphosphate + Pantothenate | cytoplasm | 6.3.2.1 | COBRAProtein559 [BMD_1372] | -
bm00674: type III pantothenate kinase | ATP + Pantothenate -> H+ + ADP + D-4-Phosphopantothenate | cytoplasm | 2.7.1.33 | COBRAProtein560 [BMD_0090] | -
bm00675: phosphopantothenoylcysteine decarboxylase / phosphopantothenate-cysteine ligase | L-Cysteine + CTP + D-4-Phosphopantothenate -> H+ + Diphosphate + CMP + (R)-4-Phosphopantothenoyl-L-cysteine | cytoplasm | 6.3.2.5 | COBRAProtein561 [BMD_4229] | -
bm00678: phosphopantothenoylcysteine decarboxylase / phosphopantothenate-cysteine ligase | H+ + (R)-4-Phosphopantothenoyl-L-cysteine -> CO2 + Pantetheine4-phosphate | cytoplasm | 4.1.1.36 | COBRAProtein561 [BMD_4229] | -
bm00679: ATP:pantetheine-4'-phosphate adenylyltransferase | H+ + ATP + Pantetheine4-phosphate -> Diphosphate + Dephospho-CoA | cytoplasm | 2.7.7.3 | COBRAProtein562 [BMD_4287] | -
bm00680: dephospho-CoA kinase (coaE) | ATP + Dephospho-CoA -> H+ + CoA + ADP | cytoplasm | 2.7.1.24 | COBRAProtein563 [BMD_4747] | -
bm00676: phosphopantothenoylcysteine decarboxylase / phosphopantothenate-cysteine ligase | ATP + L-Cysteine + D-4-Phosphopantothenate -> H+ + AMP + Diphosphate + (R)-4-Phosphopantothenoyl-L-cysteine | cytoplasm | 6.3.2.5 | COBRAProtein561 [BMD_4229] | -
bm00713: folylpolyglutamate synthase | 2 H+ + ATP + L-Glutamate + Tetrahydrofolate -> ADP + Orthophosphate + Tetrahydrofolyl-[Glu](2) | cytoplasm | 6.3.2.17 | COBRAProtein594 [BMD_4662] | -
bm00714: folylpolyglutamate synthase | ATP + L-Glutamate + Tetrahydrofolyl-[Glu](2) <-> ADP + Orthophosphate + Tetrahydrofolyl-[Glu](3) | cytoplasm | 6.3.2.17 | COBRAProtein594 [BMD_4662] | -
bm00720: Formate:tetrahydrofolate ligase (ADP-forming) | ATP + Tetrahydrofolate + Formate -> ADP + Orthophosphate + 10-Formyltetrahydrofolate | cytoplasm | 6.3.4.3 | COBRAProtein599 [BMD_1938] | -
bm00721: methylenetetrahydrofolate dehydrogenase (NADP+) / methenyltetrahydrofolate cyclohydrolase | H+ + 10-Formyltetrahydrofolate <-> H2O + 5,10-Methenyltetrahydrofolate | cytoplasm | 3.5.4.9 | COBRAProtein600 [BMD_2060] | -
bm00715: phosphoribosylglycinamide formyltransferase 1 | H2O + 5-Phosphoribosylglycinamide + 5,10-Methenyltetrahydrofolate -> 2 H+ + Tetrahydrofolate + 5-Phosphoribosyl-N-formylglycinamide | cytoplasm | 2.1.2.2 | COBRAProtein596 [BMD_0280] | -
bm00800: phosphoribosylglycinamide formyltransferase 1 | 5-Phosphoribosylglycinamide + 10-Formyltetrahydrofolate <-> H+ + Tetrahydrofolate + 5-Phosphoribosyl-N-formylglycinamide | cytoplasm | 2.1.2.2 | COBRAProtein596 [BMD_0280] | -
bm00801: phosphoribosylformylglycinamidine synthase | H2O + ATP + L-Glutamine + 5-Phosphoribosyl-N-formylglycinamide -> H+ + L-Glutamate + ADP + Orthophosphate + 2-(Formamido)-N1-(5-phosphoribosyl)acetamidine | cytoplasm | 6.3.5.3 | COBRAProtein662 [BMD_0277] and COBRAProtein661 [BMD_0276] and COBRAProtein660 [BMD_0275] | -
bm00802: phosphoribosylformylglycinamidine cyclo-ligase | ATP + 2-(Formamido)-N1-(5-phosphoribosyl)acetamidine -> H+ + ADP + Orthophosphate + Aminoimidazoleribotide | cytoplasm | 6.3.3.1 | COBRAProtein663 [BMD_0279] | -
bm00804: 5-(carboxyamino)imidazole ribonucleotide mutase | ATP + HCO3- + Aminoimidazoleribotide -> H+ + ADP + Orthophosphate + 5-Carboxyamino-1-(5-phospho-D-ribosyl)imidazole | cytoplasm | 6.3.4.18 | COBRAProtein665 [BMD_0272] | -
bm00803: 5-(carboxyamino)imidazole ribonucleotide mutase | 5-Carboxyamino-1-(5-phospho-D-ribosyl)imidazole <-> 1-(5-Phospho-D-ribosyl)-5-amino-4-imidazolecarboxylate | cytoplasm | 5.4.99.18 | COBRAProtein664 [BMD_0271] | -
bm00805: phosphoribosylaminoimidazole-succinocarboxamide synthase (purC) | L-Aspartate + ATP + 1-(5-Phospho-D-ribosyl)-5-amino-4-imidazolecarboxylate <-> H+ + ADP + Orthophosphate + 1-(5-Phosphoribosyl)-5-amino-4-(N-succinocarboxamide)-imidazole | cytoplasm | 6.3.2.6 | COBRAProtein666 [BMD_0274] | -
bm00806: adenylosuccinate lyase (purB) | 1-(5-Phosphoribosyl)-5-amino-4-(N-succinocarboxamide)-imidazole <-> Fumarate + 1-(5-Phosphoribosyl)-5-amino-4-imidazolecarboxamide | cytoplasm | 4.3.2.2 | COBRAProtein667 [BMD_0273] | -
bm00807: adenine phosphoribosyltransferase | Diphosphate + 1-(5-Phosphoribosyl)-5-amino-4-imidazolecarboxamide <-> 5-Phospho-alpha-D-ribose1-diphosphate + 5-Amino-4-imidazolecarboxyamide | cytoplasm | 2.4.2.7 | COBRAProtein668 [BMD_4618] | -
bm00160: ATP phosphoribosyltransferase | Diphosphate + Phosphoribosyl-ATP <-> ATP + 5-Phospho-alpha-D-ribose1-diphosphate | cytoplasm | 2.4.2.17 | COBRAProtein164 [BMD_5058] | -
bm00180: anthranilate phosphoribosyltransferase | 5-Phospho-alpha-D-ribose1-diphosphate + Anthranilate -> Diphosphate + N-(5-Phospho-D-ribosyl)anthranilate | cytoplasm | 2.4.2.18 | COBRAProtein195 [BMD_4309] or COBRAProtein194 [BMD_2992] | -
bm00181: phosphoribosylanthranilate isomerase | N-(5-Phospho-D-ribosyl)anthranilate -> 1-(2-Carboxyphenylamino)-1-deoxy-D-ribulose5-phosphate | cytoplasm | 5.3.1.24 | COBRAProtein196 [BMD_4307] | -
bm00182: indole-3-glycerol phosphate synthase | H+ + 1-(2-Carboxyphenylamino)-1-deoxy-D-ribulose5-phosphate -> H2O + CO2 + Indoleglycerolphosphate | cytoplasm | 4.1.1.48 | COBRAProtein197 [BMD_4308] | -
bm00183: tryptophan synthase | L-Serine + Indoleglycerolphosphate -> H2O + D-Glyceraldehyde3-phosphate + L-Tryptophan | cytoplasm | 4.2.1.20 | COBRAProtein198 [BMD_4305] and COBRAProtein199 [BMD_4306] | -
bm00185: (1S,2R)-1-C-(indol-3-yl)glycerol 3-phosphate D-glyceraldehyde-3-phosphate-lyase | Indoleglycerolphosphate <-> D-Glyceraldehyde3-phosphate + Indole | cytoplasm | 4.2.1.20 | COBRAProtein198 [BMD_4305] and COBRAProtein199 [BMD_4306] | -
bm00184: L-serine hydro-lyase (adding indole; L-tryptophan-forming) | L-Serine + Indole <-> H2O + L-Tryptophan | cytoplasm | 4.2.1.20 | COBRAProtein198 [BMD_4305] and COBRAProtein199 [BMD_4306] | -
bm00195: L-tryptophan:oxygen 2,3-oxidoreductase (decyclizing) | O2 + L-Tryptophan -> L-Formylkynurenine | cytoplasm | 1.13.11.11 | COBRAProtein204 [BMD_3568] | -
bm00196: formylkynurenine hydrolase | H2O + L-Formylkynurenine -> L-Alanine + H+ + Formylanthranilate | cytoplasm | 3.7.1.3 | COBRAProtein205 [BMD_3566] | -
bm00001: alanine dehydrogenase (ald) | L-Alanine + NAD+ + H2O -> Pyruvate + Ammonia + NADH + H+ | cytoplasm | 1.4.1.1 | COBRAProtein2 [BMD_5199] or COBRAProtein1 [BMD_4773] | 12375815
bm00078: acetolactate synthase | Pyruvate + H+ + 2-Oxobutanoate -> CO2 + (S)-2-Aceto-2-hydroxybutanoate | cytoplasm | 2.2.1.6 | - | -
bm00079: ketol-acid reductoisomerase | (S)-2-Aceto-2-hydroxybutanoate <-> (R)-3-Hydroxy-3-methyl-2-oxopentanoate | cytoplasm | 1.1.1.86 | COBRAProtein103 [BMD_4684] | -
bm00081: ketol-acid reductoisomerase | H+ + NADPH + (R)-3-Hydroxy-3-methyl-2-oxopentanoate <-> NADP+ + (R)-2,3-Dihydroxy-3-methylpentanoate | cytoplasm | 1.1.1.86 | COBRAProtein103 [BMD_4684] | -
bm00083: dihydroxy-acid dehydratase I | (R)-2,3-Dihydroxy-3-methylpentanoate -> H2O + (S)-3-Methyl-2-oxopentanoicacid | cytoplasm | 4.2.1.9 | COBRAProtein104 [BMD_2497] | -
bm00087: leucine dehydrogenase | Ammonia + NADH + H+ + (S)-3-Methyl-2-oxopentanoicacid -> NAD+ + H2O + L-Isoleucine | cytoplasm | 1.4.1.9 | COBRAProtein106 [BMD_4428] | -
Rt_bm01071: Branched chain amino acid:H+ symporter (Isoleucine) | H+_e [extracellular] + L-Isoleucine_e [extracellular] <-> H+ [cytoplasm] + L-Isoleucine [cytoplasm] | several | - | COBRAProtein946 [BMD_2938] and COBRAProtein947 [BMD_2939] and COBRAProtein948 [BMD_2940] and COBRAProtein949 [BMD_2941] and COBRAProtein950 [BMD_2942] | -
bm01192: 3-methyl-2-oxobutanoate dehydrogenase (2-methylpropanoyl-transferring) | (S)-3-Methyl-2-oxopentanoicacid + Thiamindiphosphate -> CO2 + 2-Methyl-1-hydroxybutyl-ThPP | cytoplasm | 1.2.4.4 | COBRAProtein1053 [BMD_4424] or COBRAProtein1054 [BMD_4425] | -
bm01193: 3-methyl-2-oxobutanoate dehydrogenase (2-methylpropanoyl-transferring) | EnzymeN6-(lipoyl)lysine + 2-Methyl-1-hydroxybutyl-ThPP -> Thiamindiphosphate + [Dihydrolipoyllysine-residue(2-methylpropanoyl)transferase]S-(2-methylbutanoyl)dihydrolipoyllysine | cytoplasm | 1.2.4.4 | COBRAProtein1053 [BMD_4424] or COBRAProtein1054 [BMD_4425] | -
bm01209: dihydrolipoyllysine-residue acetyltransferase | CoA + [Dihydrolipoyllysine-residue(2-methylpropanoyl)transferase]S-(2-methylbutanoyl)dihydrolipoyllysine -> (S)-2-Methylbutanoyl-CoA + EnzymeN6-(dihydrolipoyl)lysine | cytoplasm | 2.3.1.168 | COBRAProtein1063 [BMD_4423] | -
bm00289: succinyl-CoA:enzyme N6-(dihydrolipoyl)lysine S-succinyltransferase | Succinyl-CoA + EnzymeN6-(dihydrolipoyl)lysine -> CoA + [Dihydrolipoyllysine-residuesuccinyltransferase]S-succinyldihydrolipoyllysine | cytoplasm | 2.3.1.61 | COBRAProtein273 [BMD_2925] | 2123031, 2450541, 15927046, 193830 Closed in the default model.
bm00287: oxoglutarate dehydrogenase (succinyl-transferring) | 3-Carboxy-1-hydroxypropyl-ThPP + EnzymeN6-(lipoyl)lysine <-> [Dihydrolipoyllysine-residuesuccinyltransferase]S-succinyldihydrolipoyllysine + Thiamindiphosphate | cytoplasm | 1.2.4.2 | COBRAProtein272 [BMD_2926] | -
bm00288: oxoglutarate dehydrogenase (succinyl-transferring) | 2-Oxoglutarate + Thiamindiphosphate <-> CO2 + 3-Carboxy-1-hydroxypropyl-ThPP | cytoplasm | 1.2.4.2 | COBRAProtein272 [BMD_2926] | 1452037, 2123030, 15927046, 193830
bm00641: adenylate kinase | ADP + Thiamindiphosphate -> AMP + Thiamintriphosphate | cytoplasm | 2.7.4.3 | COBRAProtein525 [BMD_0155] | -
bm00643: thiamine pyrophosphokinase | ATP + Thiamindiphosphate -> ADP + Thiamintriphosphate | cytoplasm | 2.7.6.2 | COBRAProtein526 [BMD_4219] | -
bm00644: thiamin diphosphate phosphohydrolase | H2O + Thiamindiphosphate -> H+ + Orthophosphate + Thiaminmonophosphate | cytoplasm | 3.6.1.0 | COBRAProtein527 [BMD_4221] | -
bm00645: thiamin monophosphate phosphohydrolase | H2O + Thiaminmonophosphate -> Orthophosphate + Thiamine | cytoplasm | 3.1.3.1, 3.1.3.100 | COBRAProtein528 [BMD_1205] or COBRAProtein529 [BMD_1496] or COBRAProtein527 [BMD_4221] | -
bm00640: thiaminase (transcriptional activator TenA) | H2O + Thiamine -> H+ + 4-Amino-5-hydroxymethyl-2-methylpyrimidine + 5-(2-Hydroxyethyl)-4-methylthiazole | cytoplasm | 3.5.99.2 | COBRAProtein524 [BMD_2097] or COBRAProtein523 [BMD_0885] | -
bm00634: hydroxymethylpyrimidine/phosphomethylpyrimidine kinase | ATP + 4-Amino-5-hydroxymethyl-2-methylpyrimidine -> H+ + ADP + 4-Amino-2-methyl-5-phosphomethylpyrimidine | cytoplasm | 2.7.1.49 | COBRAProtein520 [BMD_0556] | -
bm00635: hydroxymethylpyrimidine/phosphomethylpyrimidine kinase | ATP + 4-Amino-2-methyl-5-phosphomethylpyrimidine -> ADP + 2-Methyl-4-amino-5-hydroxymethylpyrimidinediphosphate | cytoplasm | 2.7.4.7 | COBRAProtein520 [BMD_0556] | -
bm00638: thiamine-phosphate pyrophosphorylase | H+ + 2-Methyl-4-amino-5-hydroxymethylpyrimidinediphosphate + 4-Methyl-5-(2-phosphoethyl)-thiazole -> Diphosphate + Thiaminmonophosphate | cytoplasm | 2.5.1.3 | COBRAProtein522 [BMD_2116] | -
bm00639: thiamine phosphate synthase | 2-Methyl-4-amino-5-hydroxymethylpyrimidinediphosphate + 2-(2-Carboxy-4-methylthiazol-5-yl)ethylphosphate -> Diphosphate + CO2 + Thiaminmonophosphate | cytoplasm | 2.5.1.3 | COBRAProtein522 [BMD_2116] | -
bm00637: hydroxyethylthiazole kinase | ATP + 5-(2-Hydroxyethyl)-4-methylthiazole -> H+ + ADP + 4-Methyl-5-(2-phosphoethyl)-thiazole | cytoplasm | 2.7.1.50 | COBRAProtein521 [BMD_2115] | -
bm00642: thiamine pyrophosphokinase | ATP + Thiamine -> H+ + AMP + Thiamindiphosphate | cytoplasm | 2.7.6.2 | COBRAProtein526 [BMD_4219] | -
bm01186: pyruvate dehydrogenase (acetyl-transferring) | Pyruvate + Thiamindiphosphate <-> CO2 + 2-(alpha-Hydroxyethyl)thiaminediphosphate | cytoplasm | 1.2.4.1 | COBRAProtein1051 [BMD_1326] and COBRAProtein1052 [BMD_1327] | -
bm01187: pyruvate dehydrogenase (acetyl-transferring) | EnzymeN6-(lipoyl)lysine + 2-(alpha-Hydroxyethyl)thiaminediphosphate <-> Thiamindiphosphate + [Dihydrolipoyllysine-residueacetyltransferase]S-acetyldihydrolipoyllysine | cytoplasm | 1.2.4.1 | COBRAProtein1051 [BMD_1326] or COBRAProtein1052 [BMD_1327] | -
bm01207: dihydrolipoyllysine-residue acetyltransferase | Acetyl-CoA + EnzymeN6-(dihydrolipoyl)lysine <-> CoA + [Dihydrolipoyllysine-residueacetyltransferase]S-acetyldihydrolipoyllysine | cytoplasm | 2.3.1.12 | COBRAProtein1062 [BMD_1874] or COBRAProtein1061 [BMD_1328] | -
bm01190: 3-methyl-2-oxobutanoate dehydrogenase (2-methylpropanoyl-transferring) | 2-Oxobutanoate + Thiamindiphosphate -> CO2 + 2-(alpha-Hydroxypropyl)thiaminediphosphate | cytoplasm | 1.2.4.4 | COBRAProtein1053 [BMD_4424] and COBRAProtein1054 [BMD_4425] | -
bm01191: 3-methyl-2-oxobutanoate dehydrogenase (2-methylpropanoyl-transferring) | EnzymeN6-(lipoyl)lysine + 2-(alpha-Hydroxypropyl)thiaminediphosphate -> Thiamindiphosphate + EnzymeN6-(S-propyldihydrolipoyl)lysine | cytoplasm | 1.2.4.4 | COBRAProtein1053 [BMD_4424] or COBRAProtein1054 [BMD_4425] | -
bm01211: dihydrolipoyllysine-residue acetyltransferase | CoA + EnzymeN6-(S-propyldihydrolipoyl)lysine -> Propanoyl-CoA + EnzymeN6-(dihydrolipoyl)lysine | cytoplasm | 2.3.1.168 | COBRAProtein1063 [BMD_4423] | -
bm00290: enzyme N6-(dihydrolipoyl)lysine:NAD+ oxidoreductase | NAD+ + EnzymeN6-(dihydrolipoyl)lysine <-> NADH + H+ + EnzymeN6-(lipoyl)lysine | cytoplasm | 1.8.1.4 | COBRAProtein59 [BMD_4426] or COBRAProtein58 [BMD_1875] or COBRAProtein57 [BMD_1329] | -
bm01189: oxoglutarate dehydrogenase (succinyl-transferring) | EnzymeN6-(lipoyl)lysine + 2-Oxoadipate -> CO2 + [Dihydrolipoyllysine-residuesuccinyltransferase]S-glutaryldihydrolipoyllysine | cytoplasm | 1.2.4.2 | COBRAProtein272 [BMD_2926] | -
bm01215: dihydrolipoyllysine-residue succinyltransferase | EnzymeN6-(dihydrolipoyl)lysine + Glutaryl-CoA <-> CoA + [Dihydrolipoyllysine-residuesuccinyltransferase]S-glutaryldihydrolipoyllysine | cytoplasm | 2.3.1.61 | COBRAProtein273 [BMD_2925] | -
bm01195: 3-methyl-2-oxobutanoate dehydrogenase (2-methylpropanoyl-transferring) | EnzymeN6-(lipoyl)lysine + 2-Methyl-1-hydroxypropyl-ThPP -> Thiamindiphosphate + [Dihydrolipoyllysine-residue(2-methylpropanoyl)transferase]S-(2-methylpropanoyl)dihydrolipoyllysine | cytoplasm | 1.2.4.4 | COBRAProtein1053 [BMD_4424] or COBRAProtein1054 [BMD_4425] | -
bm01208: dihydrolipoyllysine-residue acetyltransferase | CoA + [Dihydrolipoyllysine-residue(2-methylpropanoyl)transferase]S-(2-methylpropanoyl)dihydrolipoyllysine -> Isobutyryl-CoA + EnzymeN6-(dihydrolipoyl)lysine | cytoplasm | 2.3.1.168 | COBRAProtein1063 [BMD_4423] | -
bm00103: acyl-CoA dehydrogenase | O2 + 2 Isobutyryl-CoA -> 2 H2O + 2 2-Methylprop-2-enoyl-CoA | cytoplasm | 1.3.8.7 | COBRAProtein109 [BMD_2315] | -
bm00104: enoyl-CoA hydratase | H2O + 2-Methylprop-2-enoyl-CoA <-> (S)-3-Hydroxyisobutyryl-CoA | cytoplasm | 4.2.1.17 | COBRAProtein110 [BMD_4718] | 670223
bm00106: 3-hydroxyisobutyryl-CoA hydrolase | H2O + (S)-3-Hydroxyisobutyryl-CoA -> H+ + CoA + 3-Hydroxy-2-methylpropanoate | cytoplasm | 3.1.2.4 | - | -
bm00107: 3-hydroxyacyl-CoA dehydrogenase | NAD+ + 3-Hydroxy-2-methylpropanoate <-> NADH + H+ + (S)-Methylmalonatesemialdehyde | cytoplasm | 1.1.1.35 | COBRAProtein111 [BMD_4992] | -
bm00098: aldehyde dehydrogenase (NAD+) | NAD+ + H2O + (S)-Methylmalonatesemialdehyde -> NADH + 2 H+ + Methylmalonate | cytoplasm | 1.2.1.3 | COBRAProtein85 [BMD_3376] or COBRAProtein84 [BMD_2096] or COBRAProtein83 [BMD_1546] | 6420390, 15927046
bm00108: malonate-semialdehyde dehydrogenase (acetylating) / methylmalonate-semialdehyde dehydrogenase | NAD+ + CoA + (S)-Methylmalonatesemialdehyde -> NADH + CO2 + Propanoyl-CoA | cytoplasm | 1.2.1.27 | COBRAProtein115 [BMD_4404] or COBRAProtein113 [BMD_0493] or COBRAProtein114 [BMD_1655] | -
bm00102: acetyl-CoA acyltransferase (fadA) | CoA + 2-Methylacetoacetyl-CoA <-> Acetyl-CoA + Propanoyl-CoA | cytoplasm | 2.3.1.16 | COBRAProtein112 [BMD_4991] | -
bm00115: tetrahydrodipicolinate N-acetyltransferase | H2O + 2,3,4,5-Tetrahydrodipicolinate + Acetyl-CoA -> CoA + N-Acetyl-L-2-amino-6-oxopimelate | cytoplasm | 2.3.1.89 | COBRAProtein121 [BMD_1310] | -
bm00283: citrate synthase (gltA) | H2O + Oxaloacetate + Acetyl-CoA <-> H+ + CoA + Citrate | cytoplasm | 2.3.3.1 | COBRAProtein269 [BMD_4756] or COBRAProtein268 [BMD_3077] | 9393732, 13664899
bm00284: aconitate hydratase 1 | Citrate <-> Isocitrate | cytoplasm | 4.2.1.3 | COBRAProtein270 [BMD_2546] | -
bm00286: isocitrate:NADP+ oxidoreductase | NADP+ + Isocitrate <-> H+ + NADPH + Oxalosuccinate | cytoplasm | 1.1.1.42 | COBRAProtein271 [BMD_4755] | 17086410, 2450541, 9741972
bm00285: isocitrate dehydrogenase (icd) | Oxalosuccinate <-> 2-Oxoglutarate + CO2 | cytoplasm | 1.1.1.42 | COBRAProtein271 [BMD_4755] | -
bm00221: 4-aminobutyrate aminotransferase (gabT) / (S)-3-amino-2-methylpropionate transaminase (puuE) | 2-Oxoglutarate + beta-Alanine -> L-Glutamate + 3-Oxopropanoate | cytoplasm | 2.6.1.19 | COBRAProtein16 [BMD_4063] or COBRAProtein15 [BMD_2335] or COBRAProtein13 [BMD_0945] or COBRAProtein14 [BMD_1076] | -
bm00397: malonate-semialdehyde dehydrogenase (acetylating) / methylmalonate-semialdehyde dehydrogenase | NAD+ + CoA + 3-Oxopropanoate -> NADH + CO2 + Acetyl-CoA | cytoplasm | 1.2.1.18 | COBRAProtein115 [BMD_4404] or COBRAProtein113 [BMD_0493] or COBRAProtein114 [BMD_1655] | -
bm00361: bifunctional UDP-N-acetylglucosamine pyrophosphorylase / Glucosamine-1-phosphate N-acetyltransferase | Acetyl-CoA + alpha-D-Glucosamine1-phosphate <-> H+ + CoA + N-Acetyl-alpha-D-glucosamine1-phosphate | cytoplasm | 2.3.1.157 | COBRAProtein351 [BMD_0067] | -
bm00362: bifunctional UDP-N-acetylglucosamine pyrophosphorylase / Glucosamine-1-phosphate N-acetyltransferase | H+ + UTP + N-Acetyl-alpha-D-glucosamine1-phosphate <-> Diphosphate + UDP-N-acetyl-D-glucosamine | cytoplasm | 2.7.7.23 | COBRAProtein351 [BMD_0067] | -
bm00363: UDP-N-acetylglucosamine 2-epimerase (wecB) | UDP-N-acetyl-D-glucosamine -> UDP-N-acetyl-D-mannosamine | cytoplasm | 5.1.3.14 | COBRAProtein352 [BMD_5144] | -
bm01556: UDP-N-acetyl-D-mannosamine:N-acetyl-beta-D-|glucosaminyldiphosphoundecaprenol|beta-1,4-N-acetylmannosaminyltransferase | UDP-N-acetyl-D-mannosamine + N-Acetyl-D-glucosaminyldiphosphoundecaprenol <-> UDP + N-Acetyl-beta-D-mannosaminyl-1,4-N-acetyl-D-glucosaminyldiphosphoundecaprenol | cytoplasm | 2.4.1.187 | COBRAProtein1091 [BMD_5115] | -
bm01563: CDP-glycerol:poly(glycerophosphate) glycerophosphotransferase | 45 CDP-glycerol + N-Acetyl-beta-D-mannosaminyl-1,4-N-acetyl-D-glucosaminyldiphosphoundecaprenol <-> 45 CMP + Prenol-45n teichoic acid | cytoplasm | 2.7.8.12 | - | -
bm01562: D-alanine-poly(phosphoribitol) ligase | 45 ATP + 45 D-Alanine + Prenol-45n teichoic acid -> 45 AMP + 45 Diphosphate + Prenol-45n teichoic acid-alanine substituted | cytoplasm | 6.1.1.13 | - | -
bm01567: Teichoic acid (D-alanine substituted) export | Prenol-45n teichoic acid-alanine substituted + Peptidoglycan polymer (n-1 subunits) <-> all-trans-Undecaprenylphosphate + glycerol teichoic acid (n=45), linked, D-ala substituted | cytoplasm | 3.6.3.40 | - | -
bm01558: Undecaprenyl-diphosphate phosphohydrolase|undecaprenyl-diphosphatase|undecaprenyl-diphosphatase (periplasm)|Undecaprenyl-diphosphate phosphohydrolase|UDCPDP|Undecaprenyl-diphosphatase | UDP-N-acetylmuramoyl-L-alanyl-D-glutamyl-6-carboxy-L-lysyl-D-alanyl-D-alanine + all-trans-Undecaprenylphosphate <-> UDP-N-acetylmuramoyl-L-alanyl-D-glutamyl-meso-2,6-diaminopimeloyl-D-alanyl-D-alanine + Undecaprenyl-diphospho-N-acetylmuramoyl-L-alanyl-D-glutamyl-meso-2,6 | cytoplasm | 2.7.8.13 | COBRAProtein1098 [BMD_4266] | -
bm01554: UDP-N-acetylglucosamine-N-acetylmuramyl-(pentapeptide)pyrophosphoryl-undecaprenol N-acetylglucosamine transferase|UAGPT3|UDP-N-acetylglucosamine-N-acetylmuramyl--pentapeptidepyrophosphoryl-undecaprenolN-acetylglucosaminetransferase|udp-n-acetylglucosamine:n-acetylmuramyl-(pentapeptide) pyrophosphoryl-undecaprenol n-acetylglucosamine transferase | UDP-N-acetyl-D-glucosamine + Undecaprenyl-diphospho-N-acetylmuramoyl-L-alanyl-D-glutamyl-meso-2,6 <-> UDP + Undecaprenyl-diphospho-N-acetylmuramoyl-(N-acetylglucosamine)-L-alanyl-D-glutamyl-meso-2,6-diaminopimeloyl-D-alanyl-D-alanine | cytoplasm | 2.4.1.227 | COBRAProtein1090 [BMD_3054] | -
bm01570: Peptidoglycan subunit synthesis|pentapeptide:peptidoglycan|N-acetylmuranoyl-N-acetyl-D-glucosaminyltransferase | Undecaprenyl-diphospho-N-acetylmuramoyl-(N-acetylglucosamine)-L-alanyl-D-glutamyl-meso-2,6-diaminopimeloyl-D-alanyl-D-alanine + Peptidoglycan polymer (n-1 subunits) <-> di-trans,poly-cis-Undecaprenyldiphosphate + Peptidoglycan polymer (n subunits) | cytoplasm | 2.4.1.227 | COBRAProtein1090 [BMD_3054] | -